AGORA2 Helicobacter pylori Hp H 4: Flavonoid, isoflavonoid, and polyphenol metabolism
Organism: Helicobacter pylori Hp H 4
13 reactions and 8 genes.
Reactions are grouped by the subsystem they have in other AGORA2 strains.

1. Gamma-Coniceine reductase
   gamma-Coniceine + Nicotinamide adenine dinucleotide phosphate - reduced <-> Coniine + Nicotinamide adenine dinucleotide phosphate  (cytoplasm)
   Genes: WP_001169388.1

2. hydroxycinnamoyl-CoA:anthocyanidin 3,5-diglucoside 5-O-glucoside-6-O-hydroxycinnamoyltransferase
   Caffeoyl-CoA + Pelargonidin 3,5-di-beta-D-glucoside <-> Coenzyme A + proton + Pelargonidin 3-glucoside 5-caffeoylglucoside  (cytoplasm)
   Genes: DV46_RS08075

3. hydroxycinnamoyl-CoA:anthocyanidin 3,5-diglucoside 5-O-glucoside-6-O-hydroxycinnamoyltransferase
   Caffeoyl-CoA + Delphinidin 3,5-diglucoside <-> Coenzyme A + Delphinidin 3-glucoside 5-caffoyl-glucoside + proton  (cytoplasm)
   Genes: DV46_RS08075

4. hydroxycinnamoyl-CoA:anthocyanidin 3,5-diglucoside 5-O-glucoside-6-O-hydroxycinnamoyltransferase
   4-coumaroyl-CoA(4-) + Pelargonidin 3,5-di-beta-D-glucoside <-> Pelargonidin 3-O-beta-D-glucoside 5-O-(6-coumaroyl-beta-D-glucoside) + Coenzyme A  (cytoplasm)
   Genes: DV46_RS08075

5. hydroxycinnamoyl-CoA:anthocyanidin 3,5-diglucoside 5-O-glucoside-6-O-hydroxycinnamoyltransferase
   4-coumaroyl-CoA(4-) + Delphinidin 3,5-diglucoside <-> Delphinidin 3-O-beta-D-glucoside 5-O-(6-coumaroyl-beta-D-glucoside) + Coenzyme A  (cytoplasm)
   Genes: DV46_RS08075

6. hydroxycinnamoyl-CoA:anthocyanidin 3,5-diglucoside 5-O-glucoside-6-O-hydroxycinnamoyltransferase
   Caffeoyl-CoA + Cyanin <-> Cyanidin 3-glucoside 5-caffeoylglucoside + Coenzyme A + proton  (cytoplasm)
   Genes: DV46_RS08075

7. hydroxycinnamoyl-CoA:anthocyanidin 3,5-diglucoside 5-O-glucoside-6-O-hydroxycinnamoyltransferase
   4-coumaroyl-CoA(4-) + Cyanin <-> Cyanidin 3-O-beta-D-glucoside 5-O-(6-coumaroyl-beta-D-glucoside) + Coenzyme A  (cytoplasm)
   Genes: DV46_RS08075

8. Malonyl-CoA:anthranilate N-malonyltransferase
   anthranilate + Malonyl-CoA <-> Coenzyme A + N-Malonylanthranilate  (cytoplasm)
   Genes: DV46_RS07820

9. S-adenosyl-L-methionine:16-methoxy-2,3-dihydro-3-hydroxytabersonine N-methyltransferase
   16-Methoxy-2,3-dihydro-3-hydroxytabersonine + S-Adenosyl-L-methionine <-> S-Adenosyl-L-homocysteine + Deacetoxyvindoline + proton  (cytoplasm)
   Genes: DV46_RS04650 or WP_000062749.1

10. S-Adenosyl-L-methionine:5,7,4-trihydroxyflavone 4-O-methyltransferase
   S-Adenosyl-L-methionine + Apigenin <-> Acacetin + S-Adenosyl-L-homocysteine + proton  (cytoplasm)
   Genes: DV46_RS05430

11. (R)-mandelate:NAD+ 2-oxidoreductase
   Nicotinamide adenine dinucleotide + (R)-Mandelate <-> Benzoylformate + proton + Nicotinamide adenine dinucleotide - reduced  (cytoplasm)
   Genes: DV46_RS08485 or WP_000860906.1

12. (R)-(+)-Citronellal:NAD+ Oxidoreductase
   Water + Nicotinamide adenine dinucleotide + (R)-(+)-Citronellal <-> Citronellate + 2 proton + Nicotinamide adenine dinucleotide - reduced  (cytoplasm)
   Genes: DV46_RS08485 or WP_000860906.1

13. (S)-(-)-Citronellal:NAD+ Oxidoreductase
   Water + Nicotinamide adenine dinucleotide + (S)-3,7-Dimethyloct-6-enal <-> Citronellate + 2 proton + Nicotinamide adenine dinucleotide - reduced  (cytoplasm)
   Genes: WP_000860906.1 or DV46_RS08485